Organism: Bos taurus
Category: Metabolite Pathway / Metabolic
Propagated by homology from SMP0017557

Summary
A triglyceride (TG, triacylglycerol, TAG, or triacylglyceride) is an ester derived from glycerol and three fatty acids. Triglycerides are the main constituents of body fat in humans and other animals, as well as vegetable fat. They are also present in the blood to enable the bidirectional transference of adipose fat and blood glucose from the liver, and are a major component of human skin oils. (Wikipedia) De novo biosynthesis of triglycerides is also known as the phosphatidic acid pathway, and it is mainly associated with the liver and adipose tissue. All membrane-localized enzymes are coloured dark green in the image. First, dihydroxyacetone phosphate (or glycerone phosphate) from glycolysis is used by the cytosolic enzyme glycerol-3-phosphate dehydrogenase [NAD(+)] to synthesize sn-glycerol 3-phosphate. Second, the mitochondrial outer membrane enzyme glycerol-3-phosphate acyltransferase esterifies an acyl-group to the sn-1 position of sn-glycerol 3-phosphate to form 1-acyl-sn-glycerol 3-phosphate (lysophosphatidic acid or LPA). The next three steps are localized to the endoplasmic reticulum membrane. The enzyme 1-acyl-sn-glycerol-3-phosphate acyltransferase converts LPA into phosphatidic acid (1,2-diacyl-sn-glycerol 3-phosphate) by esterifying an acyl-group to the sn-2 position of the glycerol backbone. Next, magnesium-dependent phosphatidate phosphatase catalyzes the conversion of phosphatidic acid into diacylglycerol. Last, the enzyme diacylglycerol O-acyltransferase synthesizes triacylglycerol from diacylglycerol and a fatty acyl-CoA.

Proteins
Glycerol-3-phosphate dehydrogenase [NAD(+)], cytoplasmic (GPD1, Q5EA88)

Metabolites
Coenzyme A; DG(15:0/20:5(5Z,8Z,11Z,14Z,17Z)/0:0); Dihydroxyacetone phosphate; Eicosapentaenoyl-CoA; Glycerol 3-phosphate; Hydrogen Ion; LysoPA(15:0/0:0); NAD; NADH; PA(15:0/20:5(5Z,8Z,11Z,14Z,17Z)); Pentadecanoyl-CoA; Phosphate; Stearidonoyl-CoA; TG(15:0/20:5(5Z,8Z,11Z,14Z,17Z)/18:4(6Z,9Z,12Z,15Z)); Water

Reactions among these elements
1. Dihydroxyacetone phosphate + NADH => Glycerol 3-phosphate + NAD; catalyst: Glycerol-3-phosphate dehydrogenase [NAD(+)], cytoplasmic (GPD1)
2. Pentadecanoyl-CoA + Glycerol 3-phosphate => Coenzyme A + LysoPA(15:0/0:0); catalyst: Glycerol-3-phosphate acyltransferase (GNPAT), glycerol-3-phosphate acyltransferase
3. LysoPA(15:0/0:0) + Eicosapentaenoyl-CoA => Coenzyme A + PA(15:0/20:5(5Z,8Z,11Z,14Z,17Z)); catalyst: 1-Acyl-sn-glycerol-3-phosphate acyltransferase (AGPAT1)
4. PA(15:0/20:5(5Z,8Z,11Z,14Z,17Z)) + Water => DG(15:0/20:5(5Z,8Z,11Z,14Z,17Z)/0:0) + Phosphate; catalyst: Phosphatidate phosphatase
5. DG(15:0/20:5(5Z,8Z,11Z,14Z,17Z)/0:0) + Stearidonoyl-CoA => TG(15:0/20:5(5Z,8Z,11Z,14Z,17Z)/18:4(6Z,9Z,12Z,15Z)) + Coenzyme A; catalyst: Diacylglycerol O-acyltransferase

References
PMID 16305752, PMID 16276094, PMID 11860120, PMID 19393038, PMID 11827942, PMID 12077321

Pathway: De Novo Triacylglycerol Biosynthesis TG(15:0/20:5(5Z,8Z,11Z,14Z,17Z)/18:4(6Z,9Z,12Z,15Z)) (SMP0151744)